Cell wall biosynthesis in Helicobacter pylori Hp H 41
Subsystem of AGORA2 Helicobacter pylori Hp H 41, a genome-scale metabolic model of Helicobacter pylori Hp H 41, version 2.01. It holds 35 reactions and 26 genes.
Reactions are grouped by the subsystem they have in other AGORA2 strains.

1. R07384 (CDPEAS)
   CMP + 2 H+ + Plasmenylethanolamine <-> 1-Alkenyl-2-acylglycerol + CDP-ethanolamine(1-)  (cytoplasm)
   Genes: AYS59_RS02650 or WP_000967091.1

2. Ethanolamine ammonia-lyase (ETHAAL), EC 4.3.1.7
   Ethanolamine -> Acetaldehyde + Ammonium  (cytoplasm)
   Genes: AYS59_RS05760 or WP_000893874.1

3. glucosamine-1-phosphate N-acetyltransferase (G1PACT), EC 2.3.1.157
   Acetyl-CoA + D-Glucosamine 1-phosphate -> N-Acetyl-D-glucosamine 1-phosphate + CoA + H+  (cytoplasm)
   Genes: 992046.3.739_5_4.peg

4. glutamine synthetase (uaaAgld) (GLNSP1), EC 6.3.1.2
   ATP + Ammonium + Undecaprenyl-diphospho-N-acetylmuramoyl-(N-acetylglucosamine)-L-alanyl-D-glutamyl-L-lysyl-D-alanyl-D-alanine -> ADP + H+ + phosphate + Undecaprenyl-diphospho-N-acetylmuramoyl-(N-acetylglucosamine)-L-alanyl-D-glutaminyl-L-lysyl-D-alanyl-D-alanine  (cytoplasm)
   Genes: AYS59_RS02735

5. Hexadecanoyl(palmitoyl)-glycerol-3-phosphate O-acyltransferase (HDG3PACT)
   Glycerol 3-phosphate + fa6coa,Iso-C16:0 CoA Isohexadecanoyl-CoA <-> 1-hexadecanoyl-sn-glycerol 3-phosphate + CoA  (cytoplasm)
   Genes: WP_001875920.1 or (AYS59_RS07695 and AYS59_RS01300)

6. phosphoglucosamine mutase (PGAMT), EC 5.4.2.10
   D-Glucosamine 1-phosphate <-> D-Glucosamine 6-phosphate  (cytoplasm)
   Genes: 992046.3.1360_3.peg or 992046.3.143_3.peg

7. Stearoyl-glycerol-3-phosphate O-acyltransferase (SGAT)
   Glycerol 3-phosphate + Stearoyl-CoA (n-C18:0CoA) -> 1-octadecanoyl-sn-glycerol 3-phosphate + CoA  (cytoplasm)
   Genes: WP_001875920.1 or (AYS59_RS07695 and AYS59_RS01300)

8. Tetradecanoyl-CoA(myristoyl)-glycerol-3-phosphate O-acyltransferase (TDG3PACT)
   Glycerol 3-phosphate + Tetradecanoyl-CoA (n-C14:0CoA) <-> 1-tetradecanoyl-sn-glycerol 3-phosphate + CoA  (cytoplasm)
   Genes: WP_001875920.1 or (AYS59_RS07695 and AYS59_RS01300)

9. DTDP-4-Dehydrorhamnose 3, 5-Epimerase (TDPDRE), EC 5.1.3.13
   dTDP-4-dehydro-6-deoxy-alpha-D-glucose(2-) -> dTDP-4-dehydro-6-deoxy-L-mannose(2-)  (cytoplasm)

10. myristoyl-lipoteichoic acid synthesis (n=24), linked, N-acetylglucosamine substituted (TECA5S140), EC 2.7.8.-
   Myristoyllipoteichoic acid (n=24), linked, unsubstituted + 24 UDP-N-acetyl-alpha-D-glucosamine(2-) <-> 24 H+ + Myristoyllipoteichoic acid (n=24), linked, N-acetyl-D-glucosamine + 24 UDP  (cytoplasm)
   Genes: AYS59_RS00235

11. palmitoyl-lipoteichoic acid synthesis (n=24), linked, N-acetylglucosamine substituted (TECA5S160), EC 2.7.8.-
   Palmitoyllipoteichoic acid (n=24), linked, unsubstituted + 24 UDP-N-acetyl-alpha-D-glucosamine(2-) <-> 24 H+ + Palmitoyllipoteichoic acid (n=24), linked, N-acetyl-D-glucosamine + 24 UDP  (cytoplasm)
   Genes: AYS59_RS00235

12. stearoyl-lipoteichoic acid synthesis (n=24), linked, N-acetylglucosamine substituted (TECA5S180), EC 2.7.8.-
   Stearoyllipoteichoic acid (n=24), linked, unsubstituted + 24 UDP-N-acetyl-alpha-D-glucosamine(2-) <-> 24 H+ + Stearoyllipoteichoic acid (n=24), linked, N-acetyl-D-glucosamine + 24 UDP  (cytoplasm)
   Genes: AYS59_RS00235

13. anteisopentadecanoyl-lipoteichoic acid synthesis (n=24), linked, N-acetylglucosamine substituted (TECA5SAI15), EC 2.7.8.-
   Anteisopentadecanoyllipoteichoic acid (n=24), linked, unsubstituted + 24 UDP-N-acetyl-alpha-D-glucosamine(2-) <-> Anteisopentadecanoyllipoteichoic acid (n=24), linked, N-acetyl-D-glucosamine + 24 H+ + 24 UDP  (cytoplasm)
   Genes: AYS59_RS00235

14. anteisoheptadecanoyl-lipoteichoic acid synthesis (n=24), linked, N-acetylglucosamine substituted (TECA5SAI17), EC 2.7.8.-
   Anteisoheptadecanoyllipoteichoic acid (n=24), linked, unsubstituted + 24 UDP-N-acetyl-alpha-D-glucosamine(2-) <-> Anteisoheptadecanoyllipoteichoic acid (n=24), linked, N-acetyl-D-glucosamine + 24 H+ + 24 UDP  (cytoplasm)
   Genes: AYS59_RS00235

15. isotetradecanoyl-lipoteichoic acid synthesis (n=24), linked, N-acetylglucosamine substituted (TECA5SI14), EC 2.7.8.-
   Isotetradecanoyllipoteichoic acid (n=24), linked, unsubstituted + 24 UDP-N-acetyl-alpha-D-glucosamine(2-) <-> 24 H+ + Isotetradecanoyllipoteichoic acid (n=24), linked, N-acetyl-D-glucosamine + 24 UDP  (cytoplasm)
   Genes: AYS59_RS00235

16. isopentadecanoyl-lipoteichoic acid synthesis (n=24), linked, N-acetylglucosamine substituted (TECA5SI15), EC 2.7.8.-
   Isopentadecanoyllipoteichoic acid (n=24), linked, unsubstituted + 24 UDP-N-acetyl-alpha-D-glucosamine(2-) <-> 24 H+ + Isopentadecanoyllipoteichoic acid (n=24), linked, N-acetyl-D-glucosamine + 24 UDP  (cytoplasm)
   Genes: AYS59_RS00235

17. isohexadecanoyl-lipoteichoic acid synthesis (n=24), linked, N-acetylglucosamine substituted (TECA5SI16), EC 2.7.8.-
   Isohexadecanoyllipoteichoic acid (n=24), linked, unsubstituted + 24 UDP-N-acetyl-alpha-D-glucosamine(2-) <-> 24 H+ + Isohexadecanoyllipoteichoic acid (n=24), linked, N-acetyl-D-glucosamine + 24 UDP  (cytoplasm)
   Genes: AYS59_RS00235

18. isoheptadecanoyl-lipoteichoic acid synthesis (n=24), linked, N-acetylglucosamine substituted (TECA5SI17), EC 2.7.8.-
   Isoheptadecanoyllipoteichoic acid (n=24), linked, unsubstituted + 24 UDP-N-acetyl-alpha-D-glucosamine(2-) <-> 24 H+ + Isoheptadecanoyllipoteichoic acid (n=24), linked, N-acetyl-D-glucosamine + 24 UDP  (cytoplasm)
   Genes: AYS59_RS00235

19. UDP-N-acetylenolpyruvoylglucosamine reductase (UAPGR), EC 1.1.1.158
   H+ + NADPH + UDP-N-acetyl-3-O-(1-carboxyvinyl)-D-glucosamine -> NADP+ + UDP-N-acetylmuramate  (cytoplasm)
   Genes: WP_000894450.1 or AYS59_RS07215

20. UDP-N-acetylmuramoyl-L-alanine synthetase (UAMAS), EC 6.3.2.8
   L-alanine + ATP + UDP-N-acetylmuramate -> ADP + H+ + phosphate + UDP-N-acetylmuramoyl-L-alanine  (cytoplasm)
   Genes: AYS59_RS03290 or WP_000897530.1

21. UDP-N-acetylmuramoyl-L-alanyl-D-glutamate synthetase (UAMAGS), EC 6.3.2.9
   ATP + D-Glutamate + UDP-N-acetylmuramoyl-L-alanine -> ADP + H+ + phosphate + UDP-N-acetylmuramoyl-L-alanyl-D-glutamate  (cytoplasm)
   Genes: AYS59_RS02655 or WP_000703490.1

22. UDP-N-acetylmuramoyl-L-alanyl-D-glutamate:L-lysine ligase (AMAGLL)
   ATP + L-lysine + UDP-N-acetylmuramoyl-L-alanyl-D-glutamate <-> ADP + H+ + phosphate + UDP-N-acetylmuramoyl-L-alanyl-alpha-D-glutamyl-L-lysine  (cytoplasm)
   Genes: AYS59_RS04000 or WP_000816518.1

23. UDP-N-acetylmuramoyl-L-alanyl-D-glutamyl-meso-2,6-diaminopimelate synthetase (UAAGDS), EC 6.3.2.13
   meso-2,6-Diaminoheptanedioate + ATP + UDP-N-acetylmuramoyl-L-alanyl-D-glutamate -> ADP + H+ + phosphate + UDP-N-acetylmuramoyl-L-alanyl-D-gamma-glutamyl-meso-2,6-diaminopimelate  (cytoplasm)
   Genes: AYS59_RS07615

24. UDP-N-acetylmuramoyl-L-alanyl-D-glutamyl-meso-2,6-diaminopimeloyl-D-alanyl-D-alanine synthetase (UGMDDS), EC 6.3.2.15
   D-Alanyl-D-alanine + ATP + UDP-N-acetylmuramoyl-L-alanyl-D-gamma-glutamyl-meso-2,6-diaminopimelate -> ADP + H+ + phosphate + UDP-N-acetylmuramoyl-L-alanyl-D-glutamyl-meso-2,6-diaminopimeloyl-D-alanyl-D-alanine  (cytoplasm)

25. phospho-N-acetylmuramoyl-pentapeptide-transferase (meso-2,6-diaminopimelate) (PAPPT3), EC 2.7.8.13
   Undecaprenyl phosphate + UDP-N-acetylmuramoyl-L-alanyl-D-glutamyl-meso-2,6-diaminopimeloyl-D-alanyl-D-alanine -> Undecaprenyl-diphospho-N-acetylmuramoyl-L-alanyl-D-glutamyl-meso-2,6-diaminopimeloyl-D-alanyl-D-alanine + UMP  (cytoplasm)
   Genes: AYS59_RS02650 or WP_000967091.1

26. UDP-N-acetylglucosamine-N-acetylmuramyl-(pentapeptide)pyrophosphoryl-undecaprenol N-acetylglucosamine transferase (UAGPT3), EC 2.4.1.227
   UDP-N-acetyl-alpha-D-glucosamine(2-) + Undecaprenyl-diphospho-N-acetylmuramoyl-L-alanyl-D-glutamyl-meso-2,6-diaminopimeloyl-D-alanyl-D-alanine -> H+ + Undecaprenyl-diphospho-N-acetylmuramoyl-(N-acetylglucosamine)-L-ala-D-glu-meso-2,6-diaminopimeloyl-D-ala-D-ala + UDP  (cytoplasm)
   Genes: AYS59_RS05980 or WP_000666631.1

27. glutamine synthetase (uaagmda) (GLNSP3), EC 6.3.1.2
   ATP + Ammonium + Undecaprenyl-diphospho-N-acetylmuramoyl-(N-acetylglucosamine)-L-ala-D-glu-meso-2,6-diaminopimeloyl-D-ala-D-ala -> ADP + H+ + phosphate + Undecaprenyl-diphospho-N-acetylmuramoyl-(N-acetylglucosamine)-L-alanyl-D-glutaminyl-meso-2,6-diaminopimeloyl-D-alanyl-D-alanine  (cytoplasm)
   Genes: AYS59_RS02735

28. Peptidoglycan subunit synthesis (PEPGLY)
   Peptidoglycan polymer (n-1 subunits) + H+ + Undecaprenyl-diphospho-N-acetylmuramoyl-(N-acetylglucosamine)-L-ala-D-glu-meso-2,6-diaminopimeloyl-D-ala-D-ala -> Peptidoglycan polymer (n subunits) + CO2 + Undecaprenyl diphosphate  (cytoplasm)
   Genes: AYS59_RS03165

29. undecaprenyl-diphosphatase (UDCPDP), EC 3.6.1.27
   H2O + Undecaprenyl diphosphate -> H+ + phosphate + Undecaprenyl phosphate  (cytoplasm)

30. UDP-N-acetylglucosamine:undecaprenylphosphate N-acetylglucosamine -1-phosphate transferase (ACGAMT), EC 2.7.8.33
   UDP-N-acetyl-alpha-D-glucosamine(2-) + Undecaprenyl phosphate -> UMP + Undecaprenyl diphospho N-acetyl-glucosamine  (cytoplasm)
   Genes: AYS59_RS00235

31. phospho-N-acetylmuramoyl-pentapeptide-transferase (gamma-glutamate) (PAPPT2), EC 2.7.8.13
   UDP-N-acetylmuramoyl-L-alanyl-gamma-D-glutamyl-L-lysyl-D-alanyl-D-alanine + Undecaprenyl phosphate -> Undecaprenyl-diphospho-N-acetylmuramoyl-L-alanyl-gamma-D-glutamyl-L-lysyl-D-alanyl-D-alanine + UMP  (cytoplasm)
   Genes: AYS59_RS02650 or WP_000967091.1

32. UDP-N-acetylglucosamine-N-acetylmuramyl-(pentapeptide)pyrophosphoryl-undecaprenol N-acetylglucosamine transferase (UAGPT2), EC 2.4.1.227
   Undecaprenyl-diphospho-N-acetylmuramoyl-L-alanyl-gamma-D-glutamyl-L-lysyl-D-alanyl-D-alanine + UDP-N-acetyl-alpha-D-glucosamine(2-) -> H+ + Undecaprenyl-diphospho-N-acetylmuramoyl-(N-acetylglucosamine)-L-alanyl-gamma-D-glutamyl-L-lysyl-D-alanyl-D-alanine + UDP  (cytoplasm)
   Genes: AYS59_RS05980 or WP_000666631.1

33. glutamine synthetase (uaaGgla) (GLNSP2), EC 6.3.1.2
   ATP + Ammonium + Undecaprenyl-diphospho-N-acetylmuramoyl-(N-acetylglucosamine)-L-alanyl-gamma-D-glutamyl-L-lysyl-D-alanyl-D-alanine -> ADP + H+ + phosphate + Undecaprenyl-diphospho-N-acetylmuramoyl-(N-acetylglucosamine)-L-alanyl-D-isoglutaminyl-L-lysyl-D-alanyl-D-alanine  (cytoplasm)
   Genes: AYS59_RS02735

34. Undecaprenyl diphosphate synthase (UDCPDPS), EC 2.5.1.31
   Farnesyl diphosphate + 8 Isopentenyl diphosphate -> 8 Diphosphate + Undecaprenyl diphosphate  (cytoplasm)
   Genes: AYS59_RS06330

35. URFGTT, EC 2.1.1.-
   2-Octaprenyl-6-methoxy-1,4-benzoquinone + S-Adenosyl-L-methionine -> 2-Octaprenyl-3-methyl-6-methoxy-1,4-benzoquinone + S-Adenosyl-L-homocysteine + H+  (cytoplasm)
   Genes: 992046.3.1563_13.peg

Genes: AYS59_RS00235, AYS59_RS04000, WP_000816518.1, AYS59_RS02650, WP_000967091.1, AYS59_RS05760, WP_000893874.1, 992046.3.739_5_4.peg, AYS59_RS02735, WP_001875920.1, AYS59_RS07695, AYS59_RS01300, AYS59_RS03165, 992046.3.1360_3.peg, 992046.3.143_3.peg, AYS59_RS07615, AYS59_RS05980, WP_000666631.1, AYS59_RS02655, WP_000703490.1, AYS59_RS03290, WP_000897530.1, WP_000894450.1, AYS59_RS07215, AYS59_RS06330, 992046.3.1563_13.peg